One subsystem of AGORA2 Veillonella sp HPA0037, a genome-scale metabolic model of Veillonella sp HPA0037, version 2.01: 14 reactions and 13 genes.

reaction | equation | compartment | EC | gene rule | PMID
Deoxyribokinase | ATP + 2-deoxy-D-ribose → 2-deoxy-D-ribose 5-phosphate(2-) + ADP + proton | cytosol | 2.7.1.15 | HMPREF1477_RS03835 or HMPREF1477_RS05345 | -
2-Deoxy-D-ribose-5-phosphate acetaldehyde-lyase | 2-deoxy-D-ribose 5-phosphate(2-) ⇌ Acetaldehyde + Glyceraldehyde 3-phosphate | cytosol | 4.1.2.4 | HMPREF1477_RS04305 | -
Transaldolase | Glyceraldehyde 3-phosphate + Sedoheptulose 7-phosphate ⇌ D-Erythrose 4-phosphate + D-Fructose 6-phosphate | cytosol | 2.2.1.2 | HMPREF1477_RS09005 | -
Sedoheptulose 1,7-bisphosphate D-glyceraldehyde-3-phosphate-lyase | Sedoheptulose 1,7-bisphosphate ⇌ Dihydroxyacetone phosphate + D-Erythrose 4-phosphate | cytosol | 4.1.2.13 | HMPREF1477_RS02775 | -
Transketolase | D-Erythrose 4-phosphate + D-xylulose 5-phosphate(2-) ⇌ D-Fructose 6-phosphate + Glyceraldehyde 3-phosphate | cytosol | 2.2.1.1 | HMPREF1477_RS01025 or HMPREF1477_RS01020 | -
Transketolase | alpha-D-Ribose 5-phosphate + D-xylulose 5-phosphate(2-) ⇌ Glyceraldehyde 3-phosphate + Sedoheptulose 7-phosphate | cytosol | 2.2.1.1 | HMPREF1477_RS01025 or HMPREF1477_RS01020 | -
ATPSedoheptulose 7-phosphate 1-phosphotransferase | ATP + Sedoheptulose 7-phosphate → ADP + proton + Sedoheptulose 1,7-bisphosphate | cytosol | 2.7.1.11 | HMPREF1477_RS02385 | -
2-Deoxy-D-Ribose 1-Phosphate 1, 5-Phosphomutase Ec:5.4.2.7 | 2-Deoxy-D-ribose 1-phosphate ⇌ 2-deoxy-D-ribose 5-phosphate(2-) | cytosol | 5.4.2.7 | HMPREF1477_RS00875 | -
6-Phosphogluconolactonase | 6-phospho-D-glucono-1,5-lactone + Water → 6-Phospho-D-gluconate + proton | cytosol | 3.1.1.31 | HMPREF1477_RS08380 | -
Phosphopentomutase | alpha-D-Ribose 1-phosphate ⇌ alpha-D-Ribose 5-phosphate | cytosol | 5.4.2.-, 5.4.2.2, 5.4.2.7 | HMPREF1477_RS00875 | -
Phosphoribosylpyrophosphate Synthetase | ATP + alpha-D-Ribose 5-phosphate ⇌ AMP + proton + 5-Phospho-alpha-D-ribose 1-diphosphate | cytosol | 2.7.6.1 | HMPREF1477_RS00045 | -
Ribose-5-Phosphate Isomerase | alpha-D-Ribose 5-phosphate ⇌ D-ribulose 5-phosphate(2-) | cytosol | 5.3.1.6 | HMPREF1477_RS02490 | -
Ribulose 5-Phosphate 3-Epimerase | D-ribulose 5-phosphate(2-) ⇌ D-xylulose 5-phosphate(2-) | cytosol | 5.1.3.1 | HMPREF1477_RS01290 | -
Ribokinase | ATP + D-ribose → ADP + proton + alpha-D-Ribose 5-phosphate | cytosol | 2.7.1.15 | HMPREF1477_RS05345 or HMPREF1477_RS03835 | -

Genes: HMPREF1477_RS03835, HMPREF1477_RS05345, HMPREF1477_RS04305, HMPREF1477_RS02775, HMPREF1477_RS02385, HMPREF1477_RS08380, HMPREF1477_RS00875, HMPREF1477_RS00045, HMPREF1477_RS01290, HMPREF1477_RS02490, HMPREF1477_RS09005, HMPREF1477_RS01025, HMPREF1477_RS01020

Subsystem: Pentose phosphate pathway